One subsystem of Pseudomonas_aeruginosa_RSW8_SEED_model (liaochen1988/Source_code_for_Pseudomonas_Metabolomics_Paper), a genome-scale metabolic model of Pseudomonas aeruginosa: 9 reactions and 10 genes.
The model file names no subsystems; reactions are grouped by the subsystem or pathway that their identifiers have in BiGG, VMH, KEGG or MetaCyc, so a group may be only a fragment of its pathway.

1. D ribulose 5 phosphate formate lyase L 3 4 dihydroxybutan 2 one 4 phosphate forming, EC 4.1.99.12
   D-Ribulose5-phosphate -> Formate + H+ + 3-4-dihydroxy-2-butanone4-phosphate  (cytosol_0)
   Genes: fig|287.6647.peg.981 and (fig|287.6647.peg.988 or fig|287.6647.peg.981)

2. 5 amino 6 D ribitylaminouracil butanedionetransferase, EC 2.5.1.78
   4--1-D-Ribitylamino-5-aminouracil + 3-4-dihydroxy-2-butanone4-phosphate <-> 2 H2O + Phosphate + H+ + 6-7-Dimethyl-8--1-D-ribityllumazine  (cytosol_0)
   Genes: fig|287.6647.peg.982

3. 6 7 Dimethyl 8 1 D ribityllumazine 6 7 dimethyl 8 1 D ribityllumazine 2 3 butanediyltransferase, EC 2.5.1.9
   H+ + 2 6-7-Dimethyl-8--1-D-ribityllumazine -> Riboflavin + 4--1-D-Ribitylamino-5-aminouracil  (cytosol_0)
   Genes: fig|287.6647.peg.980

4. ATP:riboflavin 5'-phosphotransferase, EC 2.7.1.26
   ATP + Riboflavin <-> ADP + FMN + H+  (cytosol_0)
   Genes: fig|287.6647.peg.5445 and fig|287.6647.peg.5445

5. ATP:FMN adenylyltransferase, EC 2.7.7.2
   ATP + FMN -> PPi + FAD  (cytosol_0)
   Genes: fig|287.6647.peg.5445 and fig|287.6647.peg.5445

6. GTP 7 8 8 9 dihydrolase diphosphate forming, EC 3.5.4.25
   3 H2O + GTP -> PPi + Formate + 3 H+ + 2,5-Diamino-6-(5'-phosphoribosylamino)-4-pyrimidineone  (cytosol_0)
   Genes: fig|287.6647.peg.988 or fig|287.6647.peg.981

7. 2 5 Diamino 6 hydroxy 4 5 phosphoribosylamino pyrimidine 2 aminohydrolase, EC 3.5.4.26
   H2O + H+ + 2,5-Diamino-6-(5'-phosphoribosylamino)-4-pyrimidineone -> NH3 + 5-Amino-6--5-phosphoribosylaminouracil  (cytosol_0)
   Genes: (fig|287.6647.peg.979 and fig|287.6647.peg.979) or (fig|287.6647.peg.3036 or fig|287.6647.peg.4220 or fig|287.6647.peg.148 or fig|287.6647.peg.157)

8. 5-amino-6-(5-phosphoribitylamino)uracil:NADP+ 1'-oxidoreductase, EC 1.1.1.193
   NADP + 5-Amino-6--5-phosphoribitylaminouracil <-> NADPH + H+ + 5-Amino-6--5-phosphoribosylaminouracil  (cytosol_0)
   Genes: fig|287.6647.peg.979 or fig|287.6647.peg.979

9. pyrimidine phosphatase, EC 3.1.3.-, 3.1.3.104
   H2O + 5-Amino-6--5-phosphoribitylaminouracil -> Phosphate + 4--1-D-Ribitylamino-5-aminouracil  (cytosol_0)
   Genes: unknown gene

Genes: fig|287.6647.peg.981, fig|287.6647.peg.988, fig|287.6647.peg.5445, fig|287.6647.peg.982, fig|287.6647.peg.980, fig|287.6647.peg.979, fig|287.6647.peg.3036, fig|287.6647.peg.4220, fig|287.6647.peg.148, fig|287.6647.peg.157

Subsystem: Riboflavin metabolism